iCN718 strain model 470.1765: Nucleotide sugars metabolism
Organism: Acinetobacter baumannii strain 470.1765
5 reactions and 1 gene.

1. Glucose-1-phosphate thymidylyltransferase, EC 2.7.7.24
   DTTP C10H13N2O14P3 + D-Glucose 1-phosphate + H+ -> DTDPglucose + Diphosphate  (cytosol)

2. DTDPglucose 4,6-dehydratase, EC 4.2.1.46
   DTDPglucose -> DTDP-4-dehydro-6-deoxy-D-glucose + H2O  (cytosol)

3. DTDP-4-dehydrorhamnose 3,5-epimerase, EC 5.1.3.13
   DTDP-4-dehydro-6-deoxy-D-glucose -> DTDP-4-dehydro-6-deoxy-L-mannose  (cytosol)

4. DTDP-4-dehydrorhamnose reductase, EC 1.1.1.133
   DTDP-4-dehydro-6-deoxy-L-mannose + H+ + Nicotinamide adenine dinucleotide phosphate - reduced -> DTDP-L-rhamnose + Nicotinamide adenine dinucleotide phosphate  (cytosol)

5. UDPglucose 4-epimerase
   DTDPglucose <-> Dtdp-galactose  (cytosol)
   Genes: ABAYE1562